Valine, leucine and isoleucine degradation in Listeria monocytogenes SLCC2376
Subsystem of Path2Models BMID000000142701, a genome-scale metabolic model of Listeria monocytogenes SLCC2376. It holds 19 reactions and 12 genes.
The model assigns no subsystems; reactions are grouped by the KEGG pathway of their KEGG reaction, so a group may be only a fragment of its pathway. Arrows are two-way because the pipeline did not curate directions.

1. acetyl-CoA:acetoacetyl-CoA C-acetyltransferase (thioester-hydrolysing, carboxymethyl-forming) (MNXR2982_i), EC 2.3.3.10, 4.1.3.5
   H(+) + CoA + (3S)-3-hydroxy-3-methylglutaryl-CoA(5-) ⇌ acetoacetyl-CoA(4-) + H2O + acetyl-CoA(4-)  (intracellular)
   Genes: LMOSLCC2376_1371
   KEGG R01978

2. Acetyl-CoA:acetyl-CoA C-acetyltransferase (MNXR341_i), EC 2.3.1.16, 2.3.1.9
   CoA + acetoacetyl-CoA(4-) ⇌ 2 acetyl-CoA(4-)  (intracellular)
   Genes: LMOSLCC2376_1370
   KEGG R00238

3. R07599 (MNXR60443_i), EC 1.2.4.4
   2 H(+) + 3-methyl-2-oxobutanoate + Thiamine diphosphate ⇌ CO(2) + 2-Methyl-1-hydroxypropyl-TPP  (intracellular)
   Genes: LMOSLCC2376_1326 or LMOSLCC2376_1327
   KEGG R07599

4. R07600 (MNXR60444_i), EC 1.2.4.4
   H(+) + [Dihydrolipoyllysine-residue (2-methylpropanoyl)transferase] S-(2-methylpropanoyl)dihydrolipoyllysine + Thiamine diphosphate ⇌ 2-Methyl-1-hydroxypropyl-TPP + Enzyme N6-(lipoyl)lysine  (intracellular)
   Genes: LMOSLCC2376_1326 or LMOSLCC2376_1327
   KEGG R07600

5. enzyme N6-(dihydrolipoyl)lysine:NAD+ oxidoreductase (MNXR60456_i), EC 1.8.1.4
   H(+) + NADH(2-) + Enzyme N6-(lipoyl)lysine ⇌ dihydrolipoylprotein + NAD(+)  (intracellular)
   Genes: LMOSLCC2376_1028 or LMOSLCC2376_1325 or LMOSLCC2376_1326 or LMOSLCC2376_1327 or LMOSLCC2376_1328 or LMOSLCC2376_1025 or LMOSLCC2376_1026 or LMOSLCC2376_1027
   KEGG R07618

6. (S)-2-methylbutanoyl-CoA:enzyme N6-(dihydrolipoyl)lysine S-(2-methylbutanoyl)transferase (MNXR59455_i), EC 2.3.1.168
   dihydrolipoylprotein + 2-methylbutanoyl-CoA ⇌ CoA + [Dihydrolipoyllysine-residue (2-methylpropanoyl)transferase] S-(2-methylbutanoyl)dihydrolipoyllysine  (intracellular)
   Genes: LMOSLCC2376_1328 or LMOSLCC2376_1028 or LMOSLCC2376_1325 or LMOSLCC2376_1326 or LMOSLCC2376_1327
   KEGG R03174

7. R07604 (MNXR60448_i), EC 1.2.4.4
   H(+) + [Dihydrolipoyllysine-residue (2-methylpropanoyl)transferase] S-(2-methylbutanoyl)dihydrolipoyllysine + Thiamine diphosphate ⇌ 2-Methyl-1-hydroxybutyl-TPP + Enzyme N6-(lipoyl)lysine  (intracellular)
   Genes: LMOSLCC2376_1326 or LMOSLCC2376_1327 or LMOSLCC2376_1028 or LMOSLCC2376_1325 or LMOSLCC2376_1328
   KEGG R07604

8. R07603 (MNXR60447_i), EC 1.2.4.4
   2 H(+) + (S)-3-methyl-2-oxovalerate + Thiamine diphosphate ⇌ CO(2) + 2-Methyl-1-hydroxybutyl-TPP  (intracellular)
   Genes: LMOSLCC2376_1326 or LMOSLCC2376_1327 or LMOSLCC2376_1028 or LMOSLCC2376_1325 or LMOSLCC2376_1328
   KEGG R07603

9. (S)-Methylmalonate semialdehyde:NAD+ oxidoreductase (CoA-propanoylating) (MNXR3609_i), EC 1.2.1.27
   CoA + NAD(+) + (S)-methylmalonate semialdehyde ⇌ NADH(2-) + CO(2) + propionyl-CoA(4-)  (intracellular)
   Genes: LMOSLCC2376_0369
   KEGG R00935

10. R07601 (MNXR60445_i), EC 1.2.4.4
   2 H(+) + 4-methyl-2-oxopentanoate + Thiamine diphosphate ⇌ CO(2) + 3-Methyl-1-hydroxybutyl-TPP  (intracellular)
   Genes: LMOSLCC2376_1326 or LMOSLCC2376_1327
   KEGG R07601

11. R07602 (MNXR60446_i), EC 1.2.4.4
   H(+) + [Dihydrolipoyllysine-residue (2-methylpropanoyl)transferase] S-(3-methylbutanoyl)dihydrolipoyllysine + Thiamine diphosphate ⇌ 3-Methyl-1-hydroxybutyl-TPP + Enzyme N6-(lipoyl)lysine  (intracellular)
   Genes: LMOSLCC2376_1326 or LMOSLCC2376_1327
   KEGG R07602

12. L-leucine:NAD+ oxidoreductase (deaminating) (MNXR5732_i), EC 1.4.1.9
   H(+) + NADH(2-) + NH4(+) + 4-methyl-2-oxopentanoate ⇌ L-leucine zwitterion + H2O + NAD(+)  (intracellular)
   Genes: LMOSLCC2376_0950
   KEGG R01088

13. L-Leucine:2-oxoglutarate aminotransferase (MNXR31792_i), EC 2.6.1.42, 2.6.1.6, 2.6.1.67
   4-methyl-2-oxopentanoate + L-glutamate ⇌ L-leucine zwitterion + 2-oxoglutarate  (intracellular)
   Genes: LMOSLCC2376_0950
   KEGG R01090

14. L-Valine:2-oxoglutarate aminotransferase (MNXR32586_i), EC 2.6.1.42, 2.6.1.6
   3-methyl-2-oxobutanoate + L-glutamate ⇌ L-valine zwitterion + 2-oxoglutarate  (intracellular)
   Genes: LMOSLCC2376_0950
   KEGG R01214

15. L-Isoleucine:2-oxoglutarate aminotransferase (MNXR31743_i), EC 2.6.1.42, 2.6.1.67
   2-oxoglutarate + L-isoleucine zwitterion ⇌ (S)-3-methyl-2-oxovalerate + L-glutamate  (intracellular)
   Genes: LMOSLCC2376_0950
   KEGG R02199

16. L-Isoleucine:oxygen oxidoreductase (deaminating) (MNXR5949_i), EC 1.4.3.2
   H2O + L-isoleucine zwitterion + dioxygen ⇌ NH4(+) + hydrogen peroxide + (S)-3-methyl-2-oxovalerate  (intracellular)
   Genes: LMOSLCC2376_0950
   KEGG R02197

17. L-Valine:NAD+ oxidoreductase(deaminating) (MNXR14818_i), EC 1.4.1.23, 1.4.1.9
   H(+) + NADH(2-) + NH4(+) + 3-methyl-2-oxobutanoate ⇌ L-valine zwitterion + H2O + NAD(+)  (intracellular)
   Genes: LMOSLCC2376_0950
   KEGG R01434

18. 2-methylpropanoyl-CoA:enzyme N6-(dihydrolipoyl)lysine S-(2-methylpropanoyl)transferase (MNXR15106_i), EC 2.3.1.168
   dihydrolipoylprotein + isobutyryl-CoA ⇌ CoA + [Dihydrolipoyllysine-residue (2-methylpropanoyl)transferase] S-(2-methylpropanoyl)dihydrolipoyllysine  (intracellular)
   Genes: LMOSLCC2376_1328
   KEGG R02662

19. 3-methylbutanoyl-CoA:enzyme N6-(dihydrolipoyl)lysine S-(3-methylbutanoyl)transferase (MNXR15557_i), EC 2.3.1.168
   dihydrolipoylprotein + isovaleryl-CoA ⇌ CoA + [Dihydrolipoyllysine-residue (2-methylpropanoyl)transferase] S-(3-methylbutanoyl)dihydrolipoyllysine  (intracellular)
   Genes: LMOSLCC2376_1328
   KEGG R04097